One subsystem of UTI89 (AuReMe/MeneVal), a genome-scale metabolic model of an organism or community that the file does not name: 3 reactions and 2 genes.

- D-serine → 2-aminoprop-2-enoate + H2O in the cytosol. hypothetical protein, encoded by UTI89_C2697 and UTI89_C4955.
- 2-aminoprop-2-enoate → 2-iminopropanoate in the cytosol. RXN-15124, no gene assigned.
- 2-iminopropanoate + H2O → pyruvate + ammonium in the cytosol. RXN-15127, no gene assigned.

Genes: UTI89_C2697, UTI89_C4955

Subsystem: D-serine degradation